Metabolic pathways - Bacillus subtilis subsp. subtilis OH 131.1 (part 1 of 8)
KEGG pathway bsus01100
Organism: Bacillus subtilis subsp. subtilis OH 131.1 (Prokaryotes > Bacteria > Bacilli > Bacillus)
Projected from a reference pathway through KEGG orthologs, so not all of it need apply to this organism.
Class: Pathway map

## Fatty acid biosynthesis, elongation (module M00083, complete in this genome)
1) Acetyl-[acyl-carrier protein] + Malonyl-[acyl-carrier protein] <=> Acetoacetyl-[acp]. Acetyl-[acyl-carrier protein] + Malonyl-[acyl-carrier protein] <=> Acetoacetyl-[acp] + CO2 + Acyl-carrier protein (R04355, EC 2.3.1.179). Catalysed by 3-oxoacyl-[acyl-carrier-protein] synthase II: Q433_06405.
2) Acetoacetyl-[acp] <=> (3R)-3-Hydroxybutanoyl-[acyl-carrier protein]. (3R)-3-Hydroxybutanoyl-[acyl-carrier protein] + NADP+ <=> Acetoacetyl-[acp] + NADPH + H+ (R04533, EC 1.1.1.100). Catalysed by 3-oxoacyl-[acyl-carrier protein] reductase: Q433_09110, fabG (Q433_09600), Q433_14380, fabG (Q433_15955), Q433_18025.
3) (3R)-3-Hydroxybutanoyl-[acyl-carrier protein] <=> But-2-enoyl-[acyl-carrier protein]. (3R)-3-Hydroxybutanoyl-[acyl-carrier protein] <=> But-2-enoyl-[acyl-carrier protein] + H2O (R04428, EC 4.2.1.59). Catalysed by 3-hydroxyacyl-[acyl-carrier-protein] dehydratase: Q433_02390, Q433_19960.
4) But-2-enoyl-[acyl-carrier protein] <=> Butyryl-[acp]. Butyryl-[acp] + NAD+ <=> But-2-enoyl-[acyl-carrier protein] + NADH + H+ (R04429, EC 1.3.1.9). Catalysed by enoyl-[acyl-carrier protein] reductase I: Q433_06620. Alternatively: Butyryl-[acp] + NADP+ <=> But-2-enoyl-[acyl-carrier protein] + NADPH + H+ (R04430, EC 1.3.1.10, 1.3.1.104). Catalysed by enoyl-[acyl-carrier protein] reductase I: Q433_06620; enoyl-[acyl-carrier protein] reductase III: Q433_04825.
5) Butyryl-[acp] + Malonyl-[acyl-carrier protein] <=> 3-Oxohexanoyl-[acp]. Butyryl-[acp] + Malonyl-[acyl-carrier protein] <=> 3-Oxohexanoyl-[acp] + CO2 + Acyl-carrier protein (R04952, EC 2.3.1.179). Catalysed by 3-oxoacyl-[acyl-carrier-protein] synthase II: Q433_06405.
6) 3-Oxohexanoyl-[acp] <=> (3R)-3-Hydroxyhexanoyl-[acyl-carrier protein]. (3R)-3-Hydroxyhexanoyl-[acyl-carrier protein] + NADP+ <=> 3-Oxohexanoyl-[acp] + NADPH + H+ (R04953, EC 1.1.1.100). Catalysed by 3-oxoacyl-[acyl-carrier protein] reductase: Q433_09110, fabG, Q433_14380, Q433_18025.
7) (3R)-3-Hydroxyhexanoyl-[acyl-carrier protein] <=> trans-Hex-2-enoyl-[acp]. (3R)-3-Hydroxyhexanoyl-[acyl-carrier protein] <=> trans-Hex-2-enoyl-[acp] + H2O (R04954, EC 4.2.1.59). Catalysed by 3-hydroxyacyl-[acyl-carrier-protein] dehydratase: Q433_02390, Q433_19960.
8) trans-Hex-2-enoyl-[acp] <=> Hexanoyl-[acp]. Hexanoyl-[acp] + NAD+ <=> trans-Hex-2-enoyl-[acp] + NADH + H+ (R04955, EC 1.3.1.9). Catalysed by enoyl-[acyl-carrier protein] reductase I: Q433_06620. Alternatively: Hexanoyl-[acp] + NADP+ <=> trans-Hex-2-enoyl-[acp] + NADPH + H+ (R04956, EC 1.3.1.10, 1.3.1.104). Catalysed by enoyl-[acyl-carrier protein] reductase I: Q433_06620; enoyl-[acyl-carrier protein] reductase III: Q433_04825.
9) Hexanoyl-[acp] + Malonyl-[acyl-carrier protein] <=> 3-Oxooctanoyl-[acp]. Hexanoyl-[acp] + Malonyl-[acyl-carrier protein] <=> 3-Oxooctanoyl-[acp] + CO2 + Acyl-carrier protein (R04957, EC 2.3.1.179). Catalysed by 3-oxoacyl-[acyl-carrier-protein] synthase II: Q433_06405.
10) 3-Oxooctanoyl-[acp] <=> (3R)-3-Hydroxyoctanoyl-[acyl-carrier protein]. (3R)-3-Hydroxyoctanoyl-[acyl-carrier protein] + NADP+ <=> 3-Oxooctanoyl-[acp] + NADPH + H+ (R04536, EC 1.1.1.100). Catalysed by 3-oxoacyl-[acyl-carrier protein] reductase: Q433_09110, fabG, Q433_14380, Q433_18025.
11) (3R)-3-Hydroxyoctanoyl-[acyl-carrier protein] <=> trans-Oct-2-enoyl-[acp]. (3R)-3-Hydroxyoctanoyl-[acyl-carrier protein] <=> trans-Oct-2-enoyl-[acp] + H2O (R04537, EC 4.2.1.59). Catalysed by 3-hydroxyacyl-[acyl-carrier-protein] dehydratase: Q433_02390, Q433_19960.
12) trans-Oct-2-enoyl-[acp] <=> Octanoyl-[acp]. Octanoyl-[acp] + NAD+ <=> trans-Oct-2-enoyl-[acp] + NADH + H+ (R04958, EC 1.3.1.9). Catalysed by enoyl-[acyl-carrier protein] reductase I: Q433_06620. Alternatively: Octanoyl-[acp] + NADP+ <=> trans-Oct-2-enoyl-[acp] + NADPH + H+ (R04959, EC 1.3.1.10, 1.3.1.104). Catalysed by enoyl-[acyl-carrier protein] reductase I: Q433_06620; enoyl-[acyl-carrier protein] reductase III: Q433_04825.
13) Octanoyl-[acp] + Malonyl-[acyl-carrier protein] <=> 3-Oxodecanoyl-[acp]. Octanoyl-[acp] + Malonyl-[acyl-carrier protein] <=> 3-Oxodecanoyl-[acp] + CO2 + Acyl-carrier protein (R04960, EC 2.3.1.179). Catalysed by 3-oxoacyl-[acyl-carrier-protein] synthase II: Q433_06405.
14) 3-Oxodecanoyl-[acp] <=> (3R)-3-Hydroxydecanoyl-[acyl-carrier protein]. (3R)-3-Hydroxydecanoyl-[acyl-carrier protein] + NADP+ <=> 3-Oxodecanoyl-[acp] + NADPH (R04534, EC 1.1.1.100). Catalysed by 3-oxoacyl-[acyl-carrier protein] reductase: Q433_09110, fabG, Q433_14380, Q433_18025.
15) (3R)-3-Hydroxydecanoyl-[acyl-carrier protein] <=> trans-Dec-2-enoyl-[acp]. (3R)-3-Hydroxydecanoyl-[acyl-carrier protein] <=> trans-Dec-2-enoyl-[acp] + H2O (R04535, EC 4.2.1.59). Catalysed by 3-hydroxyacyl-[acyl-carrier-protein] dehydratase: Q433_02390, Q433_19960.
16) trans-Dec-2-enoyl-[acp] <=> Decanoyl-[acp]. Decanoyl-[acp] + NAD+ <=> trans-Dec-2-enoyl-[acp] + NADH + H+ (R04961, EC 1.3.1.9). Catalysed by enoyl-[acyl-carrier protein] reductase I: Q433_06620. Alternatively: Decanoyl-[acp] + NADP+ <=> trans-Dec-2-enoyl-[acp] + NADPH + H+ (R04962, EC 1.3.1.10, 1.3.1.104). Catalysed by enoyl-[acyl-carrier protein] reductase I: Q433_06620; enoyl-[acyl-carrier protein] reductase III: Q433_04825.
17) Decanoyl-[acp] + Malonyl-[acyl-carrier protein] <=> 3-Oxododecanoyl-[acp]. Decanoyl-[acp] + Malonyl-[acyl-carrier protein] <=> 3-Oxododecanoyl-[acp] + CO2 + Acyl-carrier protein (R04963, EC 2.3.1.179). Catalysed by 3-oxoacyl-[acyl-carrier-protein] synthase II: Q433_06405.
18) 3-Oxododecanoyl-[acp] <=> (3R)-3-Hydroxydodecanoyl-[acyl-carrier protein]. (3R)-3-Hydroxydodecanoyl-[acyl-carrier protein] + NADP+ <=> 3-Oxododecanoyl-[acp] + NADPH + H+ (R04964, EC 1.1.1.100). Catalysed by 3-oxoacyl-[acyl-carrier protein] reductase: Q433_09110, fabG, Q433_14380, Q433_18025.
19) (3R)-3-Hydroxydodecanoyl-[acyl-carrier protein] <=> trans-Dodec-2-enoyl-[acp]. (3R)-3-Hydroxydodecanoyl-[acyl-carrier protein] <=> trans-Dodec-2-enoyl-[acp] + H2O (R04965, EC 4.2.1.59). Catalysed by 3-hydroxyacyl-[acyl-carrier-protein] dehydratase: Q433_02390, Q433_19960.
20) trans-Dodec-2-enoyl-[acp] <=> Dodecanoyl-[acyl-carrier protein]. Dodecanoyl-[acyl-carrier protein] + NAD+ <=> trans-Dodec-2-enoyl-[acp] + NADH + H+ (R04724, EC 1.3.1.9). Catalysed by enoyl-[acyl-carrier protein] reductase I: Q433_06620. Alternatively: Dodecanoyl-[acyl-carrier protein] + NADP+ <=> trans-Dodec-2-enoyl-[acp] + NADPH + H+ (R04725, EC 1.3.1.10, 1.3.1.104). Catalysed by enoyl-[acyl-carrier protein] reductase I: Q433_06620; enoyl-[acyl-carrier protein] reductase III: Q433_04825.
21) Dodecanoyl-[acyl-carrier protein] + Malonyl-[acyl-carrier protein] <=> 3-Oxotetradecanoyl-[acp]. Dodecanoyl-[acyl-carrier protein] + Malonyl-[acyl-carrier protein] <=> 3-Oxotetradecanoyl-[acp] + CO2 + Acyl-carrier protein (R04726, EC 2.3.1.179). Catalysed by 3-oxoacyl-[acyl-carrier-protein] synthase II: Q433_06405.
22) 3-Oxotetradecanoyl-[acp] <=> (3R)-3-Hydroxytetradecanoyl-[acyl-carrier protein]. (3R)-3-Hydroxytetradecanoyl-[acyl-carrier protein] + NADP+ <=> 3-Oxotetradecanoyl-[acp] + NADPH + H+ (R04566, EC 1.1.1.100). Catalysed by 3-oxoacyl-[acyl-carrier protein] reductase: Q433_09110, fabG, Q433_14380, Q433_18025.
23) (3R)-3-Hydroxytetradecanoyl-[acyl-carrier protein] <=> trans-Tetradec-2-enoyl-[acp]. (3R)-3-Hydroxytetradecanoyl-[acyl-carrier protein] <=> trans-Tetradec-2-enoyl-[acp] + H2O (R04568, EC 4.2.1.59). Catalysed by 3-hydroxyacyl-[acyl-carrier-protein] dehydratase: Q433_02390, Q433_19960.
24) trans-Tetradec-2-enoyl-[acp] <=> Tetradecanoyl-[acp]. Tetradecanoyl-[acp] + NAD+ <=> trans-Tetradec-2-enoyl-[acp] + NADH + H+ (R04966, EC 1.3.1.9). Catalysed by enoyl-[acyl-carrier protein] reductase I: Q433_06620. Alternatively: Tetradecanoyl-[acp] + NADP+ <=> trans-Tetradec-2-enoyl-[acp] + NADPH + H+ (R04967, EC 1.3.1.10, 1.3.1.104). Catalysed by enoyl-[acyl-carrier protein] reductase I: Q433_06620; enoyl-[acyl-carrier protein] reductase III: Q433_04825.
25) Tetradecanoyl-[acp] + Malonyl-[acyl-carrier protein] <=> 3-Oxohexadecanoyl-[acp]. Tetradecanoyl-[acp] + Malonyl-[acyl-carrier protein] <=> 3-Oxohexadecanoyl-[acp] + CO2 + Acyl-carrier protein (R04968, EC 2.3.1.179). Catalysed by 3-oxoacyl-[acyl-carrier-protein] synthase II: Q433_06405.
26) 3-Oxohexadecanoyl-[acp] <=> (3R)-3-Hydroxypalmitoyl-[acyl-carrier protein]. (3R)-3-Hydroxypalmitoyl-[acyl-carrier protein] + NADP+ <=> 3-Oxohexadecanoyl-[acp] + NADPH + H+ (R04543, EC 1.1.1.100). Catalysed by 3-oxoacyl-[acyl-carrier protein] reductase: Q433_09110, fabG, Q433_14380, Q433_18025.
27) (3R)-3-Hydroxypalmitoyl-[acyl-carrier protein] <=> trans-Hexadec-2-enoyl-[acp]. (3R)-3-Hydroxypalmitoyl-[acyl-carrier protein] <=> trans-Hexadec-2-enoyl-[acp] + H2O (R04544, EC 4.2.1.59). Catalysed by 3-hydroxyacyl-[acyl-carrier-protein] dehydratase: Q433_02390, Q433_19960.
28) trans-Hexadec-2-enoyl-[acp] <=> Hexadecanoyl-[acp]. Hexadecanoyl-[acp] + NAD+ <=> trans-Hexadec-2-enoyl-[acp] + NADH + H+ (R04969, EC 1.3.1.9). Catalysed by enoyl-[acyl-carrier protein] reductase I: Q433_06620. Alternatively: Hexadecanoyl-[acp] + NADP+ <=> trans-Hexadec-2-enoyl-[acp] + NADPH + H+ (R04970, EC 1.3.1.10, 1.3.1.104). Catalysed by enoyl-[acyl-carrier protein] reductase I: Q433_06620; enoyl-[acyl-carrier protein] reductase III: Q433_04825.

## Tetrahydrofolate biosynthesis, GTP => THF (module M00126, complete in this genome)
1) GTP <=> Formamidopyrimidine nucleoside triphosphate. GTP + H2O <=> Formamidopyrimidine nucleoside triphosphate (R00428, EC 3.5.4.16). Catalysed by GTP cyclohydrolase IA: Q433_12410; GTP cyclohydrolase IB: Q433_01995.
2) Formamidopyrimidine nucleoside triphosphate <=> 2,5-Diaminopyrimidine nucleoside triphosphate. Formamidopyrimidine nucleoside triphosphate + H2O <=> 2,5-Diaminopyrimidine nucleoside triphosphate + Formate (R05046, EC 3.5.4.16). Catalysed by GTP cyclohydrolase IA: Q433_12410; GTP cyclohydrolase IB: Q433_01995.
3) 2,5-Diaminopyrimidine nucleoside triphosphate <=> 2,5-Diamino-6-(5'-triphosphoryl-3',4'-trihydroxy-2'-oxopentyl)-amino-4-oxopyrimidine (R05048, EC 3.5.4.16). Catalysed by GTP cyclohydrolase IA: Q433_12410; GTP cyclohydrolase IB: Q433_01995.
4) 2,5-Diamino-6-(5'-triphosphoryl-3',4'-trihydroxy-2'-oxopentyl)-amino-4-oxopyrimidine <=> 7,8-Dihydroneopterin 3'-triphosphate. 7,8-Dihydroneopterin 3'-triphosphate + H2O <=> 2,5-Diamino-6-(5'-triphosphoryl-3',4'-trihydroxy-2'-oxopentyl)-amino-4-oxopyrimidine (R04639, EC 3.5.4.16). Catalysed by GTP cyclohydrolase IA: Q433_12410; GTP cyclohydrolase IB: Q433_01995.
5) 7,8-Dihydroneopterin 3'-triphosphate <=> Dihydroneopterin phosphate. Reaction R04638. No gene is listed for this step.
6) Dihydroneopterin phosphate <=> 7,8-Dihydroneopterin. Reaction R04621. No gene is listed for this step.
* Alternative to steps 5-6: 7,8-Dihydroneopterin 3'-triphosphate <=> 7,8-Dihydroneopterin. 7,8-Dihydroneopterin 3'-triphosphate + 3 H2O <=> 7,8-Dihydroneopterin + 3 Orthophosphate (R04620, EC 3.1.3.1). Catalysed by alkaline phosphatase: Q433_03270, Q433_05340; alkaline phosphatase D: Q433_01605.
7) 7,8-Dihydroneopterin <=> 6-(Hydroxymethyl)-7,8-dihydropterin. 7,8-Dihydroneopterin <=> Glycolaldehyde + 6-(Hydroxymethyl)-7,8-dihydropterin (R03504, EC 4.1.2.25). Catalysed by 7,8-dihydroneopterin aldolase/epimerase/oxygenase: Q433_00475.
8) 6-(Hydroxymethyl)-7,8-dihydropterin <=> 6-Hydroxymethyl-7,8-dihydropterin diphosphate. ATP + 6-(Hydroxymethyl)-7,8-dihydropterin <=> AMP + 6-Hydroxymethyl-7,8-dihydropterin diphosphate (R03503, EC 2.7.6.3). Catalysed by 2-amino-4-hydroxy-6-hydroxymethyldihydropteridine diphosphokinase: Q433_00480.
9) From the product of step 7: 6-(Hydroxymethyl)-7,8-dihydropterin <=> Dihydropteroate. 6-(Hydroxymethyl)-7,8-dihydropterin + 4-Aminobenzoate <=> Dihydropteroate + H2O (R03066, EC 2.5.1.15). Catalysed by dihydropteroate synthase: Q433_00470.
10) From the product of step 8: 6-Hydroxymethyl-7,8-dihydropterin diphosphate <=> Dihydropteroate. 6-Hydroxymethyl-7,8-dihydropterin diphosphate + 4-Aminobenzoate <=> Diphosphate + Dihydropteroate (R03067, EC 2.5.1.15). Catalysed by dihydropteroate synthase: Q433_00470.
11) Dihydropteroate <=> Dihydrofolate. ATP + Dihydropteroate + L-Glutamate <=> ADP + Orthophosphate + Dihydrofolate (R02237, EC 6.3.2.12, 6.3.2.17). Catalysed by dihydrofolate synthase / folylpolyglutamate synthase: Q433_15150.
12) Dihydrofolate <=> Tetrahydrofolate. Tetrahydrofolate + NAD+ <=> Dihydrofolate + NADH + H+ (R00936, EC 1.5.1.3). Catalysed by dihydrofolate reductase: Q433_11870. Alternatively: Tetrahydrofolate + NADP+ <=> Dihydrofolate + NADPH + H+ (R00939, EC 1.5.1.3). Catalysed by dihydrofolate reductase: Q433_11870.

## De novo purine biosynthesis, PRPP + glutamine => IMP (module M00048, complete in this genome)
1) 5-Phospho-alpha-D-ribose 1-diphosphate + L-Glutamine <=> 5-Phosphoribosylamine. 5-Phosphoribosylamine + Diphosphate + L-Glutamate <=> L-Glutamine + 5-Phospho-alpha-D-ribose 1-diphosphate + H2O (R01072, EC 2.4.2.14). Catalysed by amidophosphoribosyltransferase: Q433_03680.
2) 5-Phosphoribosylamine <=> 5'-Phosphoribosylglycinamide. ATP + 5-Phosphoribosylamine + Glycine <=> ADP + Orthophosphate + 5'-Phosphoribosylglycinamide (R04144, EC 6.3.4.13). Catalysed by phosphoribosylamine---glycine ligase: Q433_03700.
3) 5'-Phosphoribosylglycinamide <=> 5'-Phosphoribosyl-N-formylglycinamide. 10-Formyltetrahydrofolate + 5'-Phosphoribosylglycinamide <=> Tetrahydrofolate + 5'-Phosphoribosyl-N-formylglycinamide (R04325, EC 2.1.2.2). Catalysed by phosphoribosylglycinamide formyltransferase 1: Q433_03690. Alternatively: Formate + ATP + 5'-Phosphoribosylglycinamide <=> ADP + Orthophosphate + 5'-Phosphoribosyl-N-formylglycinamide (R06974, EC 6.3.1.21). Catalysed by phosphoribosylglycinamide formyltransferase 2: purT (Q433_01380).
4) 5'-Phosphoribosyl-N-formylglycinamide <=> 2-(Formamido)-N1-(5'-phosphoribosyl)acetamidine. ATP + 5'-Phosphoribosyl-N-formylglycinamide + L-Glutamine + H2O <=> ADP + Orthophosphate + 2-(Formamido)-N1-(5'-phosphoribosyl)acetamidine + L-Glutamate (R04463, EC 6.3.5.3). Catalysed by phosphoribosylformylglycinamidine synthase subunit PurS: Q433_03665; phosphoribosylformylglycinamidine synthase subunit PurQ / glutaminase: Q433_03670; phosphoribosylformylglycinamidine synthase subunit PurL: Q433_03675.
5) 2-(Formamido)-N1-(5'-phosphoribosyl)acetamidine <=> Aminoimidazole ribotide. ATP + 2-(Formamido)-N1-(5'-phosphoribosyl)acetamidine <=> ADP + Orthophosphate + Aminoimidazole ribotide (R04208, EC 6.3.3.1). Catalysed by phosphoribosylformylglycinamidine cyclo-ligase: Q433_03685.
6) Aminoimidazole ribotide <=> 5-Carboxyamino-1-(5-phospho-D-ribosyl)imidazole. ATP + Aminoimidazole ribotide + HCO3- <=> ADP + Orthophosphate + 5-Carboxyamino-1-(5-phospho-D-ribosyl)imidazole (R07404, EC 6.3.4.18). Catalysed by 5-(carboxyamino)imidazole ribonucleotide synthase: Q433_03650.
7) 5-Carboxyamino-1-(5-phospho-D-ribosyl)imidazole <=> 1-(5-Phospho-D-ribosyl)-5-amino-4-imidazolecarboxylate (R07405, EC 5.4.99.18). Catalysed by 5-(carboxyamino)imidazole ribonucleotide mutase: Q433_03645.
8) 1-(5-Phospho-D-ribosyl)-5-amino-4-imidazolecarboxylate <=> 1-(5'-Phosphoribosyl)-5-amino-4-(N-succinocarboxamide)-imidazole. ATP + 1-(5-Phospho-D-ribosyl)-5-amino-4-imidazolecarboxylate + L-Aspartate <=> ADP + Orthophosphate + 1-(5'-Phosphoribosyl)-5-amino-4-(N-succinocarboxamide)-imidazole (R04591, EC 6.3.2.6). Catalysed by phosphoribosylaminoimidazole-succinocarboxamide synthase: Q433_03660.
9) 1-(5'-Phosphoribosyl)-5-amino-4-(N-succinocarboxamide)-imidazole <=> 1-(5'-Phosphoribosyl)-5-amino-4-imidazolecarboxamide. 1-(5'-Phosphoribosyl)-5-amino-4-(N-succinocarboxamide)-imidazole <=> Fumarate + 1-(5'-Phosphoribosyl)-5-amino-4-imidazolecarboxamide (R04559, EC 4.3.2.2). Catalysed by adenylosuccinate lyase: Q433_03655.
10) 1-(5'-Phosphoribosyl)-5-amino-4-imidazolecarboxamide <=> 1-(5'-Phosphoribosyl)-5-formamido-4-imidazolecarboxamide. 10-Formyltetrahydrofolate + 1-(5'-Phosphoribosyl)-5-amino-4-imidazolecarboxamide <=> Tetrahydrofolate + 1-(5'-Phosphoribosyl)-5-formamido-4-imidazolecarboxamide (R04560, EC 2.1.2.3). Catalysed by phosphoribosylaminoimidazolecarboxamide formyltransferase / IMP cyclohydrolase: purH (Q433_03695).
11) 1-(5'-Phosphoribosyl)-5-formamido-4-imidazolecarboxamide <=> IMP. IMP + H2O <=> 1-(5'-Phosphoribosyl)-5-formamido-4-imidazolecarboxamide (R01127, EC 3.5.4.10). Catalysed by phosphoribosylaminoimidazolecarboxamide formyltransferase / IMP cyclohydrolase: purH.

## Pentose phosphate pathway (Pentose phosphate cycle) (module M00004, complete in this genome)
1) beta-D-Glucose 6-phosphate <=> D-Glucono-1,5-lactone 6-phosphate. beta-D-Glucose 6-phosphate + NADP+ <=> D-Glucono-1,5-lactone 6-phosphate + NADPH + H+ (R02736, EC 1.1.1.363, 1.1.1.49). Catalysed by glucose-6-phosphate 1-dehydrogenase: Q433_13035. Alternatively: beta-D-Glucose 6-phosphate + NAD+ <=> D-Glucono-1,5-lactone 6-phosphate + NADH + H+ (R10907, EC 1.1.1.363). Catalysed by glucose-6-phosphate 1-dehydrogenase: Q433_13035.
2) D-Glucono-1,5-lactone 6-phosphate <=> 6-Phospho-D-gluconate. D-Glucono-1,5-lactone 6-phosphate + H2O <=> 6-Phospho-D-gluconate (R02035, EC 3.1.1.31). Catalysed by 6-phosphogluconolactonase: Q433_07435.
3) 6-Phospho-D-gluconate <=> D-Ribulose 5-phosphate. 6-Phospho-D-gluconate + NADP+ <=> D-Ribulose 5-phosphate + CO2 + NADPH + H+ (R01528, EC 1.1.1.44). Catalysed by 6-phosphogluconate dehydrogenase: Q433_13045, Q433_14085, Q433_22085. Alternatively: 6-Phospho-D-gluconate + NAD+ <=> D-Ribulose 5-phosphate + CO2 + NADH + H+ (R10221, EC 1.1.1.343). Catalysed by 6-phosphogluconate dehydrogenase: Q433_13045, Q433_14085, Q433_22085.
4) D-Ribulose 5-phosphate <=> D-Xylulose 5-phosphate (R01529, EC 5.1.3.1). Catalysed by ribulose-phosphate 3-epimerase: Q433_09050.
5) From the product of step 3: D-Ribulose 5-phosphate <=> D-Ribose 5-phosphate. D-Ribose 5-phosphate <=> D-Ribulose 5-phosphate (R01056, EC 5.3.1.6). Catalysed by ribose 5-phosphate isomerase B: Q433_20295.
6) D-Ribose 5-phosphate + D-Xylulose 5-phosphate <=> Sedoheptulose 7-phosphate + D-Glyceraldehyde 3-phosphate. Sedoheptulose 7-phosphate + D-Glyceraldehyde 3-phosphate <=> D-Ribose 5-phosphate + D-Xylulose 5-phosphate (R01641, EC 2.2.1.1). Catalysed by transketolase: Q433_10570, Q433_14385, Q433_14390.
7) Sedoheptulose 7-phosphate + D-Glyceraldehyde 3-phosphate <=> D-Erythrose 4-phosphate + D-Fructose 6-phosphate (R08575, EC 2.2.1.2). Catalysed by transaldolase: Q433_20405.
8) D-Erythrose 4-phosphate + D-Xylulose 5-phosphate <=> D-Fructose 6-phosphate + D-Glyceraldehyde 3-phosphate. D-Fructose 6-phosphate + D-Glyceraldehyde 3-phosphate <=> D-Erythrose 4-phosphate + D-Xylulose 5-phosphate (R01067, EC 2.2.1.1). Catalysed by transketolase: Q433_10570, Q433_14385, Q433_14390.
9) D-Fructose 6-phosphate <=> alpha-D-Glucose 6-phosphate. alpha-D-Glucose 6-phosphate <=> D-Fructose 6-phosphate (R13199, EC 5.3.1.9). Catalysed by glucose-6-phosphate isomerase: Q433_17155.
10) alpha-D-Glucose 6-phosphate <=> beta-D-Glucose 6-phosphate (R02739, EC 5.3.1.9). Catalysed by glucose-6-phosphate isomerase: Q433_17155.

## Citrate cycle (TCA cycle, Krebs cycle) (module M00009, complete in this genome)
1) Acetyl-CoA + Oxaloacetate <=> Citrate. Citrate + CoA <=> Acetyl-CoA + H2O + Oxaloacetate (R00351, EC 2.3.3.1, 2.3.3.5). Catalysed by citrate synthase: Q433_05355, Q433_13195, Q433_15785.
2) Citrate <=> Isocitrate. Citrate <=> cis-Aconitate + H2O (R01325, EC 4.2.1.3). Catalysed by aconitate hydratase: Q433_10630. Then: Isocitrate <=> cis-Aconitate + H2O (R01900, EC 4.2.1.3). Catalysed by aconitate hydratase: Q433_10630. Alternatively: Citrate <=> Isocitrate (R01324, EC 4.2.1.3). Catalysed by aconitate hydratase: Q433_10630.
3) Isocitrate <=> 2-Oxoglutarate. Isocitrate + NADP+ <=> Oxalosuccinate + NADPH + H+ (R01899, EC 1.1.1.42). Catalysed by isocitrate dehydrogenase: Q433_15780. Then: Oxalosuccinate <=> 2-Oxoglutarate + CO2 (R00268, EC 1.1.1.42). Catalysed by isocitrate dehydrogenase: Q433_15780. Alternatively: Isocitrate + NADP+ <=> 2-Oxoglutarate + CO2 + NADPH + H+ (R00267, EC 1.1.1.42). Catalysed by isocitrate dehydrogenase: Q433_15780.
4) 2-Oxoglutarate + Enzyme N6-(lipoyl)lysine => [Dihydrolipoyllysine-residue succinyltransferase] S-succinyldihydrolipoyllysine. 2-Oxoglutarate + Thiamin diphosphate <=> 3-Carboxy-1-hydroxypropyl-ThPP + CO2 (R00621, EC 1.2.4.2). Catalysed by 2-oxoglutarate dehydrogenase E1 component: Q433_11530. Then: 3-Carboxy-1-hydroxypropyl-ThPP + Enzyme N6-(lipoyl)lysine <=> [Dihydrolipoyllysine-residue succinyltransferase] S-succinyldihydrolipoyllysine + Thiamin diphosphate (R03316, EC 1.2.4.2). Catalysed by 2-oxoglutarate dehydrogenase E1 component: Q433_11530. Alternatively: 2-Oxoglutarate + Enzyme N6-(lipoyl)lysine <=> [Dihydrolipoyllysine-residue succinyltransferase] S-succinyldihydrolipoyllysine + CO2 (R01700, EC 1.2.4.2). Catalysed by 2-oxoglutarate dehydrogenase E1 component: Q433_11530.
5) [Dihydrolipoyllysine-residue succinyltransferase] S-succinyldihydrolipoyllysine => Succinyl-CoA + Enzyme N6-(dihydrolipoyl)lysine. Succinyl-CoA + Enzyme N6-(dihydrolipoyl)lysine <=> CoA + [Dihydrolipoyllysine-residue succinyltransferase] S-succinyldihydrolipoyllysine (R02570, EC 2.3.1.61). Catalysed by 2-oxoglutarate dehydrogenase E2 component (dihydrolipoamide succinyltransferase): Q433_11525.
6) Enzyme N6-(dihydrolipoyl)lysine <=> Enzyme N6-(lipoyl)lysine. Enzyme N6-(dihydrolipoyl)lysine + NAD+ <=> Enzyme N6-(lipoyl)lysine + NADH + H+ (R07618, EC 1.8.1.4). Catalysed by dihydrolipoyl dehydrogenase: acoL (Q433_04560), Q433_08365, Q433_13155.
7) Succinyl-CoA <=> Succinate. ATP + Succinate + CoA <=> ADP + Orthophosphate + Succinyl-CoA (R00405, EC 6.2.1.5). Catalysed by succinyl-CoA synthetase alpha subunit: Q433_09205; succinyl-CoA synthetase beta subunit: sucC (Q433_09200).
8) Succinate <=> Fumarate. Quinone + Succinate <=> Hydroquinone + Fumarate (R02164, EC 1.3.5.1). Catalysed by succinate dehydrogenase flavoprotein subunit: sdhA (Q433_15375); succinate dehydrogenase iron-sulfur subunit: sdhB (Q433_15370); succinate dehydrogenase cytochrome b subunit: Q433_15380.
9) Fumarate <=> (S)-Malate. (S)-Malate <=> Fumarate + H2O (R01082, EC 4.2.1.2). Catalysed by fumarate hydratase, class II: Q433_18095.
10) (S)-Malate <=> Oxaloacetate. (S)-Malate + NAD+ <=> Oxaloacetate + NADH + H+ (R00342, EC 1.1.1.37). Catalysed by malate dehydrogenase: Q433_15775.

## Valine/isoleucine biosynthesis, pyruvate => valine / 2-oxobutanoate => isoleucine (module M00019, complete in this genome)
1) Pyruvate <=> (S)-2-Acetolactate. (S)-2-Acetolactate + CO2 <=> 2 Pyruvate (R00226, EC 2.2.1.6). Catalysed by acetolactate synthase I/II/III large subunit: Q433_15285, Q433_19745; acetolactate synthase I/III small subunit: Q433_15280.
2) (S)-2-Acetolactate <=> 3-Hydroxy-3-methyl-2-oxobutanoic acid (R05071, EC 1.1.1.86). Catalysed by ketol-acid reductoisomerase: Q433_15275.
3) 3-Hydroxy-3-methyl-2-oxobutanoic acid => (R)-2,3-Dihydroxy-3-methylbutanoate. (R)-2,3-Dihydroxy-3-methylbutanoate + NADP+ <=> 3-Hydroxy-3-methyl-2-oxobutanoic acid + NADPH + H+ (R04440, EC 1.1.1.86). Catalysed by ketol-acid reductoisomerase: Q433_15275.
* Alternative to steps 2-3: (S)-2-Acetolactate => (R)-2,3-Dihydroxy-3-methylbutanoate. (R)-2,3-Dihydroxy-3-methylbutanoate + NADP+ <=> (S)-2-Acetolactate + NADPH + H+ (R04439, EC 1.1.1.86). Catalysed by ketol-acid reductoisomerase: Q433_15275.
4) (R)-2,3-Dihydroxy-3-methylbutanoate <=> 3-Methyl-2-oxobutanoic acid. (R)-2,3-Dihydroxy-3-methylbutanoate <=> 3-Methyl-2-oxobutanoic acid + H2O (R04441, EC 4.2.1.9). Catalysed by dihydroxy-acid dehydratase: Q433_11905.
5) 3-Methyl-2-oxobutanoic acid <=> L-Valine. L-Valine + 2-Oxoglutarate <=> 3-Methyl-2-oxobutanoic acid + L-Glutamate (R01214, EC 2.6.1.42). Catalysed by branched-chain amino acid aminotransferase: Q433_01460, Q433_21255.
6) New starting compound: 2-Oxobutanoate <=> (S)-2-Aceto-2-hydroxybutanoate. Pyruvate + 2-Oxobutanoate <=> (S)-2-Aceto-2-hydroxybutanoate + CO2 (R08648, EC 2.2.1.6). Catalysed by acetolactate synthase I/II/III large subunit: Q433_15285, Q433_19745; acetolactate synthase I/III small subunit: Q433_15280.
7) (S)-2-Aceto-2-hydroxybutanoate <=> (R)-3-Hydroxy-3-methyl-2-oxopentanoate (R05069, EC 1.1.1.86). Catalysed by ketol-acid reductoisomerase: Q433_15275.
8) (R)-3-Hydroxy-3-methyl-2-oxopentanoate => (R)-2,3-Dihydroxy-3-methylpentanoate. (R)-2,3-Dihydroxy-3-methylpentanoate + NADP+ <=> (R)-3-Hydroxy-3-methyl-2-oxopentanoate + NADPH + H+ (R05068, EC 1.1.1.86). Catalysed by ketol-acid reductoisomerase: Q433_15275.
9) (R)-2,3-Dihydroxy-3-methylpentanoate <=> (S)-3-Methyl-2-oxopentanoic acid. (R)-2,3-Dihydroxy-3-methylpentanoate <=> (S)-3-Methyl-2-oxopentanoic acid + H2O (R05070, EC 4.2.1.9). Catalysed by dihydroxy-acid dehydratase: Q433_11905.
10) (S)-3-Methyl-2-oxopentanoic acid <=> L-Isoleucine. L-Isoleucine + 2-Oxoglutarate <=> (S)-3-Methyl-2-oxopentanoic acid + L-Glutamate (R02199, EC 2.6.1.42). Catalysed by branched-chain amino acid aminotransferase: Q433_01460, Q433_21255.

## Methionine salvage pathway (module M00034, complete in this genome)
1) L-Methionine <=> S-Adenosyl-L-methionine. Orthophosphate + Diphosphate + S-Adenosyl-L-methionine <=> ATP + L-Methionine + H2O (R00177, EC 2.5.1.6). Catalysed by S-adenosylmethionine synthetase: Q433_16570.
2) S-Adenosyl-L-methionine <=> S-Adenosylmethioninamine. S-Adenosyl-L-methionine + H+ <=> S-Adenosylmethioninamine + CO2 (R00178, EC 4.1.1.50). Catalysed by S-adenosylmethionine decarboxylase: Q433_15710.
3) S-Adenosylmethioninamine <=> 5'-Methylthioadenosine. S-Adenosylmethioninamine + Putrescine <=> 5'-Methylthioadenosine + Spermidine (R01920, EC 2.5.1.16). Catalysed by spermidine synthase: Q433_20640.
4) 5'-Methylthioadenosine <=> 5-Methylthio-D-ribose. 5'-Methylthioadenosine + H2O <=> Adenine + 5-Methylthio-D-ribose (R01401, EC 3.2.2.9). Catalysed by adenosylhomocysteine nucleosidase: Q433_14690.
5) 5-Methylthio-D-ribose <=> S-Methyl-5-thio-D-ribose 1-phosphate. ATP + 5-Methylthio-D-ribose <=> ADP + S-Methyl-5-thio-D-ribose 1-phosphate (R04143, EC 2.7.1.100). Catalysed by 5-methylthioribose kinase: mtnK (Q433_07755).
* Alternative to steps 4-5: 5'-Methylthioadenosine <=> S-Methyl-5-thio-D-ribose 1-phosphate. 5'-Methylthioadenosine + Orthophosphate <=> Adenine + S-Methyl-5-thio-D-ribose 1-phosphate (R01402, EC 2.4.2.28). Catalysed by purine-nucleoside/S-methyl-5'-thioadenosine phosphorylase / adenosine deaminase: Q433_08815.
6) S-Methyl-5-thio-D-ribose 1-phosphate <=> S-Methyl-5-thio-D-ribulose 1-phosphate (R04420, EC 5.3.1.23). Catalysed by methylthioribose-1-phosphate isomerase: mtnA (Q433_07750).
7) S-Methyl-5-thio-D-ribulose 1-phosphate <=> 2,3-Diketo-5-methylthiopentyl-1-phosphate. S-Methyl-5-thio-D-ribulose 1-phosphate <=> 2,3-Diketo-5-methylthiopentyl-1-phosphate + H2O (R07392, EC 4.2.1.109). Catalysed by methylthioribulose-1-phosphate dehydratase: mtnB (Q433_07780).
8) 2,3-Diketo-5-methylthiopentyl-1-phosphate <=> 2-Hydroxy-3-keto-5-methylthiopentenyl-1-phosphate (R07393, EC 5.3.2.5). Catalysed by 2,3-diketo-5-methylthiopentyl-1-phosphate enolase: mtnW (Q433_07770).
9) 2-Hydroxy-3-keto-5-methylthiopentenyl-1-phosphate <=> 1,2-Dihydroxy-5-(methylthio)pent-1-en-3-one. 2-Hydroxy-3-keto-5-methylthiopentenyl-1-phosphate + H2O <=> 1,2-Dihydroxy-5-(methylthio)pent-1-en-3-one + Orthophosphate (R07394, EC 3.1.3.87). Catalysed by 2-hydroxy-3-keto-5-methylthiopentenyl-1-phosphate phosphatase: mtnX (Q433_07775).
10) 1,2-Dihydroxy-5-(methylthio)pent-1-en-3-one <=> 4-Methylthio-2-oxobutanoic acid. 1,2-Dihydroxy-5-(methylthio)pent-1-en-3-one + Oxygen <=> 4-Methylthio-2-oxobutanoic acid + Formate (R07364, EC 1.13.11.54). Catalysed by 1,2-dihydroxy-3-keto-5-methylthiopentene dioxygenase: Q433_07785.
11) 4-Methylthio-2-oxobutanoic acid => L-Methionine. L-Glutamine + 4-Methylthio-2-oxobutanoic acid <=> 2-Oxoglutaramate + L-Methionine (R12507, EC 2.6.1.117). Catalysed by L-glutamine---4-(methylsulfanyl)-2-oxobutanoate aminotransferase: Q433_07765.

## Glycolysis (Embden-Meyerhof pathway), glucose => pyruvate (module M00001, complete in this genome)
1) alpha-D-Glucose <=> alpha-D-Glucose 6-phosphate. ATP + alpha-D-Glucose <=> ADP + alpha-D-Glucose 6-phosphate (R01786, EC 2.7.1.2). Catalysed by glucokinase: Q433_13600.
2) alpha-D-Glucose 6-phosphate <=> D-Fructose 6-phosphate. Reaction R13199 (Q433_17155), as in step 9 of module M00004.
3) D-Fructose 6-phosphate <=> D-Fructose 1,6-bisphosphate. ATP + D-Fructose 6-phosphate <=> ADP + D-Fructose 1,6-bisphosphate (R00756, EC 2.7.1.11). Catalysed by 6-phosphofructokinase 1: Q433_15815.
4) D-Fructose 1,6-bisphosphate <=> Glycerone phosphate + D-Glyceraldehyde 3-phosphate (R01068, EC 4.1.2.13). Catalysed by fructose-bisphosphate aldolase, class II: Q433_20410.
5) Glycerone phosphate <=> D-Glyceraldehyde 3-phosphate. D-Glyceraldehyde 3-phosphate <=> Glycerone phosphate (R01015, EC 5.3.1.1). Catalysed by triosephosphate isomerase (TIM): tpiA (Q433_18575).
